Streptomycin biosynthesis in Pseudomonas aeruginosa PAO1
Subsystem of iPae_1146_medium (maxm4/paSAmcs), a genome-scale metabolic model of Pseudomonas aeruginosa PAO1. It holds 3 reactions and 3 genes.

1. dTDP-4-dehydrorhamnose reductase, EC 1.1.1.133
   NADP + dTDP-rhamnose <-> H+ + NADPH + dTDP-4-oxo-L-rhamnose  (cytoplasm)
   Genes: rmlD [PA5162]

2. dTDP-4-dehydrorhamnose 3,5-epimerase, EC 5.1.3.13
   dTDP-4-oxo-6-deoxy-D-glucose <-> dTDP-4-oxo-L-rhamnose  (cytoplasm)
   Genes: rmlC [PA5164]

3. dTDPglucose 4,6-dehydratase, EC 4.2.1.46
   dTDPglucose -> H2O + dTDP-4-oxo-6-deoxy-D-glucose  (cytoplasm)
   Genes: rmlB [PA5161]